Organism: Homo sapiens
Category: Metabolic

Summary:
A triglyceride (TG, triacylglycerol, TAG, or triacylglyceride) is an ester derived from glycerol and three fatty acids. Triglycerides are the main constituents of body fat in humans and other animals, as well as vegetable fat. They are also present in the blood to enable the bidirectional transference of adipose fat and blood glucose from the liver, and are a major component of human skin oils. (Wikipedia) De novo biosynthesis of triglycerides is also known as the phosphatidic acid pathway, and it is mainly associated with the liver and adipose tissue. All membrane-localized enzymes are coloured dark green in the image. First, dihydroxyacetone phosphate (or glycerone phosphate) from glycolysis is used by the cytosolic enzyme glycerol-3-phosphate dehydrogenase [NAD(+)] to synthesize sn-glycerol 3-phosphate. Second, the mitochondrial outer membrane enzyme glycerol-3-phosphate acyltransferase esterifies an acyl-group to the sn-1 position of sn-glycerol 3-phosphate to form 1-acyl-sn-glycerol 3-phosphate (lysophosphatidic acid or LPA). The next three steps are localized to the endoplasmic reticulum membrane. The enzyme 1-acyl-sn-glycerol-3-phosphate acyltransferase converts LPA into phosphatidic acid (1,2-diacyl-sn-glycerol 3-phosphate) by esterifying an acyl-group to the sn-2 position of the glycerol backbone. Next, magnesium-dependent phosphatidate phosphatase catalyzes the conversion of phosphatidic acid into diacylglycerol. Last, the enzyme diacylglycerol O-acyltransferase synthesizes triacylglycerol from diacylglycerol and a fatty acyl-CoA.

Proteins:
Glycerol-3-phosphate acyltransferase 1, mitochondrial (GPAM, Q9HCL2); Glycerol-3-phosphate dehydrogenase [NAD(+)], cytoplasmic (GPD1, P21695); 1-acyl-sn-glycerol-3-phosphate acyltransferase alpha (AGPAT1, Q99943); Diacylglycerol O-acyltransferase 1 (DGAT1, O75907); Phosphatidate phosphatase LPIN1 (LPIN1, Q14693)

Metabolites:
Coenzyme A; DG(i-21:0/13:0/0:0); Dihydroxyacetone phosphate; Glycerol 3-phosphate; Hydrogen Ion; Isoheneicosanoyl-CoA; LPA(i-21:0/0:0); NAD; NADH; Octanoyl-CoA; PA(i-21:0/13:0); Phosphate; TG(i-21:0/13:0/8:0); Tridecanoyl-CoA; Water

Steps:
1. NADH + Dihydroxyacetone phosphate + Hydrogen Ion => NAD + Glycerol 3-phosphate; catalysed by Glycerol-3-phosphate dehydrogenase [NAD(+)], cytoplasmic (GPD1)
2. Isoheneicosanoyl-CoA + Glycerol 3-phosphate => Coenzyme A + LPA(i-21:0/0:0); catalysed by Glycerol-3-phosphate acyltransferase 1, mitochondrial (GPAM)
3. LPA(i-21:0/0:0) + Tridecanoyl-CoA => Coenzyme A + PA(i-21:0/13:0); catalysed by 1-acyl-sn-glycerol-3-phosphate acyltransferase alpha (AGPAT1)
4. Water + PA(i-21:0/13:0) => DG(i-21:0/13:0/0:0) + Phosphate; catalysed by Phosphatidate phosphatase LPIN1 (LPIN1)
5. DG(i-21:0/13:0/0:0) + Octanoyl-CoA => Coenzyme A + TG(i-21:0/13:0/8:0); catalysed by Diacylglycerol O-acyltransferase 1 (DGAT1)

Linked pathways:
Glycolysis via Dihydroxyacetone phosphate

References:
PMID 18238778, PMID 21873652, PMID 16214399, PMID 8944226, PMID 24549054, PMID 7772607, PMID 14702039, PMID 17974005

Pathway: De Novo Triacylglycerol Biosynthesis TG(i-21:0/13:0/8:0) (SMP0040778, PW041682)